28189.7 (emmamglass/PATHGENN): Pantothenate and CoA biosynthesis
Organism: Capnocytophaga cynodegmi
14 reactions and 14 genes.
The model file names no subsystems; reactions are grouped by the subsystem or pathway that their identifiers have in BiGG, VMH, KEGG or MetaCyc, so a group may be only a fragment of its pathway.
Identifiers like ccyn:CGC48_07960 are KEGG genes, often of other species, which seem to stand in for this genome's matching genes.

1. Acetolactate Synthase, EC 2.2.1.6
   2 Pyruvate + H+ -> CO2 + ALCTT  (cytosol)
   Genes: ccyn:CGC48_07960 or ccyn:CGC48_07965 or rub:GBA63_11955

2. 2,3-Dihydroxy-3-Methylbutanoate:Nadp+ Oxidoreductase (Isomerizing), EC 1.1.1.86
   NADPH + H+ + ALCTT <-> NADP + 2,3-Dihydroxy-isovalerate  (cytosol)
   Genes: ccyn:CGC48_07955

3. 2,3-Dihydroxy-3-methylbutanoate hydro-lyase, EC 4.2.1.9
   2,3-Dihydroxy-isovalerate -> H2O + 3-Methyl-2-oxobutanoate  (cytosol)
   Genes: ccm:Ccan_06030 or caph:CGC49_01350

4. 3-CH3-2-OXOBUTANOATE-OH-CH3-XFER-RXN, EC 2.1.2.11
   H2O + 3-Methyl-2-oxobutanoate + 5-10-Methylenetetrahydrofolate <-> 2-Dehydropantoate + Tetrahydrofolate  (cytosol)
   Genes: ccyn:CGC48_00600

5. ATP:pantothenate 4'-phosphotransferase, EC 2.7.1.33, 2.7.1.34
   Pantetheine + ATP <-> Phosphopantetheine + ADP + H+  (cytosol)
   Genes: ccyn:CGC48_05410

6. [Acyl-carrier-protein] 4'-pantetheine-phosphohydrolase, EC 3.1.4.14
   H2O + ACP <-> apo-ACP + 2 H+ + Phosphopantetheine  (cytosol)
   Genes: ccyn:CGC48_09565

7. Pantetheine-Phosphate Adenylyltransferase, EC 2.7.7.3
   ATP + Phosphopantetheine -> PPi + Dephospho-CoA  (cytosol)
   Genes: ccyn:CGC48_11415

8. Dephospho-Coa Kinase, EC 2.7.1.24
   Dephospho-CoA + ATP -> CoA + ADP + H+  (cytosol)
   Genes: ccyn:CGC48_02485 or pdt:Prede_1602

9. CoA:apo-[acyl-carrier-protein] pantetheinephosphotransferase, EC 2.7.8.-, 2.7.8.7
   CoA + apo-ACP <-> Adenosine 3-5-bisphosphate + ACP  (cytosol)
   Genes: ccyn:CGC48_02560

10. ATP:pantothenate 4'-phosphotransferase, EC 2.7.1.33
   N-Pantothenoylcysteine + ATP <-> ADP + H+ + (R)-4'-Phosphopantothenoyl-L-cysteine  (cytosol)
   Genes: ccyn:CGC48_05410

11. N-[(R)-4'-Phosphopantothenoyl]-L-cysteine carboxy-lyase, EC 4.1.1.36
   (R)-4'-Phosphopantothenoyl-L-cysteine + H+ -> Phosphopantetheine + CO2  (cytosol)
   Genes: ccyn:CGC48_01345

12. ATP:pantothenate 4-phosphotransferase
   PAN [extracellular] + H2O [cytosol] + ATP [cytosol] -> ADP [cytosol] + Phosphate [cytosol] + H+ [cytosol] + PAN [cytosol]

13. ATP:pantothenate 4'-phosphotransferase, EC 2.7.1.33
   PAN + ATP <-> ADP + H+ + 4-phosphopantothenate  (cytosol)
   Genes: ccyn:CGC48_05410

14. (R)-4'-Phosphopantothenate:L-Cysteine Ligase, EC 6.3.2.5
   4-phosphopantothenate + L-Cysteine + CTP -> PPi + CMP + 2 H+ + (R)-4'-Phosphopantothenoyl-L-cysteine  (cytosol)
   Genes: ccyn:CGC48_01345

Genes: ccyn:CGC48_07960, ccyn:CGC48_07965, rub:GBA63_11955, ccyn:CGC48_02485, pdt:Prede_1602, ccyn:CGC48_01345, ccyn:CGC48_09565, ccyn:CGC48_11415, ccyn:CGC48_05410, ccm:Ccan_06030, caph:CGC49_01350, ccyn:CGC48_02560, ccyn:CGC48_07955, ccyn:CGC48_00600